One subsystem of GCA_013304445.1 (dienerlab/2026_strain_course), a genome-scale metabolic model of an organism or community that the file does not name: 8 reactions and 6 genes.

reaction | equation | compartment | EC | gene rule | PMID
ATP:acetate phosphotransferase | ATP + Acetate <-> ADP + Acetylphosphate | cytosol | 2.7.2.1 | JAAITA010000012_1_72 | -
acetyl-CoA:phosphate acetyltransferase | Phosphate + Acetyl-CoA <-> CoA + Acetylphosphate | cytosol | 2.3.1.8 | - | -
(S)-Lactate:NAD+ oxidoreductase | NAD + L-Lactate <-> H+ + Pyruvate + NADH | cytosol | 1.1.1.27 | JAAITA010000008_1_30 | -
Acetyl-CoA:formate C-acetyltransferase | Pyruvate + CoA -> Formate + Acetyl-CoA | cytosol | 2.3.1.54 | JAAITA010000005_1_34 | -
ATP:propanoate phosphotransferase | ATP + Propionate <-> ADP + Propionyl phosphate | cytosol | 2.7.2.15, 2.7.2.1 | JAAITA010000012_1_72 | -
3-Mercaptolactate:NAD+ oxidoreductase | NAD + 3-Mercaptolactate <-> H+ + NADH + Mercaptopyruvate | cytosol | 1.1.1.27 | JAAITA010000008_1_30 | -
propanoyl-CoA:formate C-propanoyltransferase | CoA + 2-Oxobutyrate -> Formate + Propionyl-CoA | cytosol | 2.3.1.-, 2.3.1.54 | JAAITA010000005_1_34 | -
methylmalonyl-CoA carboxy-lyase | H+ + L-methylmalonyl-CoA -> CO2 + Propionyl-CoA | cytosol | 4.1.1.9 | (JAAITA010000008_1_90 and JAAITA010000008_1_93) or JAAITA010000001_1_295 | -

Subsystem: (S)-lactate fermentation to propanoate, acetate and hydrogen